Calvin-Benson-Bassham cycle in an organism or community that the file does not name
Subsystem of Oscillatoria-nigro-viridis (paromita98/RECONSTRUCTION-OF-GENOME-SCALE-METABOLIC-MODEL), a genome-scale metabolic model of an organism or community that the file does not name. It holds 27 reactions and 9 genes.

- H2O + D-fructose-1,6-bisphosphate -> Phosphate + D-fructose-6-phosphate in the cytosol. D-Fructose-1,6-bisphosphate 1-phosphohydrolase (EC 3.1.3.11), encoded by NC_019729_1_3284662_3285645 or NC_019729_1_4993800_4994834.
- D-fructose-6-phosphate + Glyceraldehyde3-phosphate <-> D-Xylulose5-phosphate + D-Erythrose4-phosphate in the cytosol. D-Fructose 6-phosphate:D-glyceraldehyde-3-phosphate glycolaldehyde transferase (EC 2.2.1.1), encoded by NC_019729_1_7470915_7468918.
- D-Ribulose5-phosphate <-> D-Xylulose5-phosphate in the cytosol. D-Ribulose-5-phosphate 3-epimerase (EC 5.1.3.1), encoded by NC_019729_1_7405160_7404474.
- Glyceraldehyde3-phosphate + Sedoheptulose7-phosphate <-> ribose-5-phosphate + D-Xylulose5-phosphate in the cytosol. Sedoheptulose-7-phosphate:D-glyceraldehyde-3-phosphate glycolaldehyde transferase (EC 2.2.1.1), encoded by NC_019729_1_7470915_7468918.
- ribose-5-phosphate <-> D-Ribulose5-phosphate in the cytosol. D-ribose-5-phosphate aldose-ketose-isomerase (EC 5.3.1.6), no gene assigned.
- ATP + D-Ribulose5-phosphate -> H+ + D-Ribulose 1,5-bisphosphate + ADP in the cytosol. ATP:D-ribulose-5-phosphate 1-phosphotransferase (EC 2.7.1.19), encoded by NC_019729_1_7005259_7006260.
- H2O + CO2 + D-Ribulose 1,5-bisphosphate -> 2 H+ + 2 3-Phosphoglycerate in the cytosol. 3-phospho-D-glycerate carboxy-lyase (dimerizing; D-ribulose-1,5-bisphosphate-forming) (EC 4.1.1.39), encoded by NC_019729_1_6951562_6952968.
- 3-Phosphoglycerate + ATP <-> ADP + 1,3-Bisphospho-D-glycerate in the cytosol. ATP:3-phospho-D-glycerate 1-phosphotransferase (EC 2.7.2.3), encoded by NC_019729_1_4608860_4607667.
- H+ + NADPH + 1,3-Bisphospho-D-glycerate -> Phosphate + NADP + Glyceraldehyde3-phosphate in the cytosol. D-Glyceraldehyde-3-phosphate:NADP+ oxidoreductase(phosphorylating) (EC 1.2.1.13), no gene assigned.
- Glyceraldehyde3-phosphate <-> Glycerone-phosphate in the cytosol. D-glyceraldehyde-3-phosphate aldose-ketose-isomerase (EC 5.3.1.1), encoded by NC_019729_1_1520301_1519579.
- D-fructose-1,6-bisphosphate <-> Glycerone-phosphate + Glyceraldehyde3-phosphate in the cytosol. D-fructose-1,6-bisphosphate D-glyceraldehyde-3-phosphate-lyase (glycerone-phosphate-forming) (EC 4.1.2.13, 4.1.2.7), encoded by NC_019729_1_2340073_2341128.
- Sedoheptulose 1,7-bisphosphate <-> Glycerone-phosphate + D-Erythrose4-phosphate in the cytosol. Sedoheptulose 1,7-bisphosphate D-glyceraldehyde-3-phosphate-lyase (EC 4.1.2.13, 4.1.2.7), encoded by NC_019729_1_2340073_2341128.
- D-fructose-1-phosphate <-> Glycerone-phosphate + D-Glyceraldehyde in the cytosol. D-Fructose 1-phosphate D-glyceraldehyde-3-phosphate-lyase (EC 4.1.2.13, 4.1.2.7), encoded by NC_019729_1_2340073_2341128.
- 1,6-di-O-phosphonato-beta-D-fructofuranose <-> Glycerone-phosphate + Glyceraldehyde3-phosphate in the cytosol. beta-D-fructose-1,6-bisphosphate D-glyceraldehyde-3-phosphate-lyase (glycerone-phosphate-forming) (EC 4.1.2.13, 4.1.2.7), encoded by NC_019729_1_2340073_2341128.
- TPP + D-Xylulose5-phosphate <-> Glyceraldehyde3-phosphate + 2-(1,2-Dihydroxyethyl)-TPP in the cytosol. D-xylulose-5-phosphate:thiamin diphosphate glycolaldehydetransferase (EC 2.2.1.1), encoded by NC_019729_1_7470915_7468918.
- Glyceraldehyde3-phosphate + Sedoheptulose7-phosphate <-> D-Xylulose5-phosphate + alpha-D-Ribose 5-phosphate in the cytosol. Sedoheptulose-7-phosphate:D-glyceraldehyde-3-phosphate glycolaldehyde transferase (EC 2.2.1.1), encoded by NC_019729_1_7470915_7468918.
- Glyceraldehyde3-phosphate + 6-O-phosphonato-beta-D-fructofuranose <-> D-Xylulose5-phosphate + D-Erythrose4-phosphate in the cytosol. beta-D-Fructose 6-phosphate:D-glyceraldehyde-3-phosphate glycolaldehyde transferase (EC 2.2.1.1), encoded by NC_019729_1_7470915_7468918.
- alpha-D-Ribose 5-phosphate <-> D-Ribulose5-phosphate in the cytosol. D-ribose-5-phosphate aldose-ketose-isomerase (EC 5.3.1.6), no gene assigned.
- Aminofructose 6-phosphate + alpha-D-Ribose 5-phosphate <-> Sedoheptulose7-phosphate + Iminoerythrose 4-phosphate in the cytosol. sedoheptulose-7-phosphate:D-glyceraldehyde-3-phosphate glycolaldehydetransferase (EC 2.2.1.1), encoded by NC_019729_1_7470915_7468918.
- ribose-5-phosphate + Aminofructose 6-phosphate <-> Sedoheptulose7-phosphate + Iminoerythrose 4-phosphate in the cytosol. sedoheptulose-7-phosphate:D-glyceraldehyde-3-phosphate glycolaldehydetransferase (EC 2.2.1.1), encoded by NC_019729_1_7470915_7468918.
- TPP + Sedoheptulose7-phosphate <-> ribose-5-phosphate + 2-(1,2-Dihydroxyethyl)-TPP in the cytosol. D-Sedoheptulose-7-phosphate:thiamin diphosphate glycolaldehydetransferase (EC 2.2.1.1), encoded by NC_019729_1_7470915_7468918.
- TPP + Sedoheptulose7-phosphate <-> 2-(1,2-Dihydroxyethyl)-TPP + alpha-D-Ribose 5-phosphate in the cytosol. D-Sedoheptulose-7-phosphate:thiamin diphosphate glycolaldehydetransferase (EC 2.2.1.1), encoded by NC_019729_1_7470915_7468918.
- O2 + D-Ribulose 1,5-bisphosphate -> 2 H+ + 3-Phosphoglycerate + 2-Phosphoglycolate in the cytosol. D-Ribulose 1,5-bisphosphate oxygenase (EC 4.1.1.39), encoded by NC_019729_1_6951562_6952968.
- H2O + Sedoheptulose 1,7-bisphosphate -> Phosphate + Sedoheptulose7-phosphate in the cytosol. Sedoheptulose 1,7-bisphosphate 1-phosphohydrolase (EC 3.1.3.37), encoded by NC_019729_1_4993800_4994834.
- H2O + 1,6-di-O-phosphonato-beta-D-fructofuranose -> Phosphate + 6-O-phosphonato-beta-D-fructofuranose in the cytosol. beta-D-Fructose 1,6-bisphosphate 1-phosphohydrolase (EC 3.1.3.11), encoded by NC_019729_1_3284662_3285645 or NC_019729_1_4993800_4994834.
- H2O + 1,6-di-O-phosphonato-beta-D-fructofuranose -> Phosphate + D-fructose-6-phosphate in the cytosol. Fructose-bisphosphatase (EC 3.1.3.11), encoded by NC_019729_1_3284662_3285645 or NC_019729_1_4993800_4994834.
- L-ribulose-5-phosphate <-> L-Xylulose 5-phosphate in the cytosol. Ribulose Phosphate 3 Epimerase (EC 5.1.3.1), encoded by NC_019729_1_7405160_7404474.